Path2Models BMID000000141594: Riboflavin metabolism
Organism: Pelagibacterium halotolerans (strain JCM 15775 / CGMCC 1.7692 / B2)
11 reactions and 11 genes.
The model assigns no subsystems; reactions are grouped by the KEGG pathway of their KEGG reaction, so a group may be only a fragment of its pathway. Arrows are two-way because the pipeline did not curate directions.

- H(+) + ATP + flavin mononucleotide <=> diphosphate(3-) + FAD in the intracellular. ATP:FMN adenylyltransferase (EC 2.7.7.2), encoded by KKY_469 or MetaCyc_GJXT_468_MONOMER.
- 3 H2O + GTP <=> 2 H(+) + diphosphate(3-) + formate + 2,5-diamino-4-hydroxy-6-(5-phosphonatoribosylamino)pyrimidine(3-) in the intracellular. GTP 7,8-8,9-dihydrolase (diphosphate-forming) (EC 3.5.4.25), encoded by KKY_587 or MetaCyc_GJXT_586_MONOMER.
- H(+) + H2O + 2,5-diamino-4-hydroxy-6-(5-phosphonatoribosylamino)pyrimidine(3-) <=> NH4(+) + 5-amino-6-(5-phospho-D-ribosylamino)uracil in the intracellular. 2,5-Diamino-6-hydroxy-4-(5-phosphoribosylamino)-pyrimidine 2-aminohydrolase (EC 3.5.4.26), encoded by KKY_1125 or MetaCyc_GJXT_1122_MONOMER.
- H(+) + 5-amino-6-(5-phospho-D-ribosylamino)uracil + NADPH <=> 5-amino-6-(5-phospho-D-ribitylamino)uracil + NADP(+) in the intracellular. 5-amino-6-(5-phosphoribitylamino)uracil:NADP+ 1'-oxidoreductase (EC 1.1.1.193), encoded by KKY_1125 or MetaCyc_GJXT_1122_MONOMER.
- 5-amino-6-(D-ribitylamino)uracil + phosphate <=> 5-amino-6-(5-phospho-D-ribitylamino)uracil + H2O in the intracellular. R07280 (EC 3.1.3.-), no gene assigned.
- 2 H(+) + flavin mononucleotide + NADPH <=> FMNH2 + NADP(+) in the intracellular. FMNH2:NADP+ oxidoreductase (EC 1.5.1.-, 1.5.1.29, 1.5.1.38, 1.5.1.39), encoded by MetaCyc_GJXT_3355_MONOMER.
- H(+) + 1-deoxy-L-glycero-tetrulose 4-phosphate + formate <=> D-ribulose 5-phosphate(2-) in the intracellular. D-ribulose 5-phosphate formate-lyase (L-3,4-dihydroxybutan-2-one 4-phosphate-forming) (EC 4.1.99.12), encoded by KKY_587 or MetaCyc_GJXT_586_MONOMER.
- H(+) + flavin mononucleotide + ADP <=> riboflavin + ATP in the intracellular. ATP:riboflavin 5'-phosphotransferase (EC 2.7.1.26), encoded by KKY_469 or MetaCyc_GJXT_468_MONOMER.
- H(+) + riboflavin + 5-amino-6-(D-ribitylamino)uracil <=> H(+) + 2 6,7-dimethyl-8-(1-D-ribityl)lumazine in the intracellular. 6,7-Dimethyl-8-(1-D-ribityl)lumazine:6,7-dimethyl-8-(1-D-ribityl)lumazine 2,3-butanediyltransferase (EC 2.5.1.9), encoded by KKY_1126 or MetaCyc_GJXT_1123_MONOMER.
- H(+) + 6,7-dimethyl-8-(1-D-ribityl)lumazine + 2 H2O + phosphate <=> H(+) + 1-deoxy-L-glycero-tetrulose 4-phosphate + 5-amino-6-(D-ribitylamino)uracil in the intracellular. 5-amino-6-(D-ribitylamino)uracil butanedionetransferase (EC 2.5.1.78, 2.5.1.9), encoded by KKY_1127 or MetaCyc_GJXT_1124_MONOMER.
- H(+) + CDP + flavin mononucleotide <=> riboflavin + CTP(3-) in the intracellular. CTP:riboflavin 5'-phosphotransferase (EC 2.7.1.161), encoded by KKY_469.

Genes: KKY_587, MetaCyc_GJXT_586_MONOMER, KKY_469, MetaCyc_GJXT_468_MONOMER, KKY_1125, MetaCyc_GJXT_1122_MONOMER, KKY_1127, MetaCyc_GJXT_1124_MONOMER, KKY_1126, MetaCyc_GJXT_1123_MONOMER, MetaCyc_GJXT_3355_MONOMER